PWY-8184 in an organism or community that the file does not name
Subsystem of GCA_023347275.1 (dienerlab/2026_strain_course), a genome-scale metabolic model of an organism or community that the file does not name. It holds 3 reactions and 1 gene.

1. L-Leucine:2-oxoglutarate aminotransferase (rxn00806_c0), EC 2.6.1.42
   2-Oxoglutarate + L-Leucine <-> L-Glutamate + 4MOP  (cytosol)
   Genes: CP094468_1_122

2. L-Valine:2-oxoglutarate aminotransferase (rxn00903_c0), EC 2.6.1.42
   2-Oxoglutarate + L-Valine <-> L-Glutamate + 3-Methyl-2-oxobutanoate  (cytosol)
   Genes: CP094468_1_122

3. L-Isoleucine:2-oxoglutarate aminotransferase (rxn01575_c0), EC 2.6.1.42
   2-Oxoglutarate + L-Isoleucine <-> L-Glutamate + 3MOP  (cytosol)
   Genes: CP094468_1_122